One subsystem of KBase model GCF_000306785.1, a genome-scale metabolic model of Modestobacter italicus: 5 reactions and 6 genes.
The model file names no subsystems; reactions are grouped by the subsystem or pathway that their identifiers have in BiGG, VMH, KEGG or MetaCyc, so a group may be only a fragment of its pathway.

reaction | equation | compartment | EC | gene rule | PMID
ammonium-hydroxide:NADP+ oxidoreductase | 3 NADH + 5 H+ + Nitrite -> 2 H2O + 3 NAD + NH3 | cytosol | 1.6.6.-, 1.7.1.15, 1.7.1.4 | MODMU_RS15430 and MODMU_RS15435 and MODMU_RS15440 | -
carbonate hydro-lyase (carbon-dioxide-forming) | H+ + H2CO3 <-> H2O + CO2 | cytosol | 4.2.1.1 | MODMU_RS23105 and MODMU_RS10360 | -
nitric oxide, NAD(P)H2:oxygen oxidoreductase | NADH + 2 O2 + 2 NO <-> NAD + H+ + 2 Nitrate | cytosol | 1.14.12.17 | MODMU_RS10005 | -
nitric oxide, NADPH2:oxygen oxidoreductase | NADPH + 2 O2 + 2 NO <-> NADP + H+ + 2 Nitrate | cytosol | 1.14.12.17 | MODMU_RS10005 | -
Nitrite reductase (NAD(P)H) | 3 NADPH + 5 H+ + Nitrite -> 2 H2O + 3 NADP + NH3 | cytosol | 1.7.1.4 | MODMU_RS15435 or MODMU_RS15430 | -

Subsystem: Nitrogen metabolism